CMP-N-acetylneuraminate biosynthesis II (bacteria) in Diaphorobacter nitroreducens
Subsystem of Diaphorobacter-nitroreducens (paromita98/RECONSTRUCTION-OF-GENOME-SCALE-METABOLIC-MODEL), a genome-scale metabolic model of Diaphorobacter nitroreducens. It holds 4 reactions and 1 gene.

- H2O + Phosphoenolpyruvate + N-Acetyl-D-mannosamine => Phosphate + Neu5Ac in the cytosol. phosphoenolpyruvate:N-acetyl-D-mannosamine C-(1-carboxyvinyl)transferase (phosphate-hydrolysing, 2-carboxy-2-oxoethyl-forming) (EC 2.5.1.56, 4.1.3.19), encoded by NZ_CP016278_1_788590_786821. KEGG R01804; MetaNetX MNXR95297.
- H2O + H+ + Phosphoenolpyruvate + N-Acetylmannosamine 6-phosphate => Phosphate + N-Acetylneuraminate 9-phosphate in the cytosol. phosphoenolpyruvate:N-acetyl-D-mannosamine-6-phosphate C-(1-carboxyvinyl)transferase (phosphate-hydrolysing, 2-carboxy-2-oxoethyl-forming) (EC 2.5.1.56, 4.1.3.19), encoded by NZ_CP016278_1_788590_786821. KEGG R04435; MetaNetX MNXR108888.
- H2O + Phosphoenolpyruvate + N-Acetyl-D-mannosamine => Phosphate + 5-acetamido-3,5-dideoxy-D-glycero-alpha-D-galacto-non-2-ulopyranosonate in the cytosol. phosphoenolpyruvate:N-acetyl-D-mannosamine C-(1-carboxyvinyl)transferase (phosphate-hydrolysing, 2-carboxy-2-oxoethyl-forming) (EC 2.5.1.56, 4.1.3.19), encoded by NZ_CP016278_1_788590_786821.
- H2O + Phosphoenolpyruvate + N-Acetyl-D-mannosamine => Phosphate + 5-acetamido-3,5-dideoxy-D-glycero-beta-D-galacto-non-2-ulopyranosonate in the cytosol. phosphoenolpyruvate:N-acetyl-D-mannosamine C-(1-carboxyvinyl)transferase (phosphate-hydrolysing, 2-carboxy-2-oxoethyl-forming) (EC 2.5.1.56, 4.1.3.19), encoded by NZ_CP016278_1_788590_786821.